One subsystem of AGORA2 Staphylococcus aureus M1063, a genome-scale metabolic model of Staphylococcus aureus M1063, version 2.01: 5 reactions and 4 genes.

1. Propanoate:CoA ligase (AMP-forming) irreversible
   ATP + H+ + Propionate => Propinol adenylate + Diphosphate  (cytosol)
   Genes: U5G_RS17360

2. Propinol Adenylate:Coa Ligase (AMP-Forming) Ec:6.2.1.17 Ec:6.2.1.1
   Propinol adenylate + CoA <=> AMP + H+ + Propanoyl-CoA  (cytosol)
   Genes: U5G_RS17360
   MetaNetX MNXR5630

3. ATP:(R)-Glycerate 3-Phosphotransferase Ec:2.7.1.31
   ATP + D-glycerate => 3-Phospho-D-glycerate + ADP + H+  (cytosol)
   Genes: U5G_RS07095 or U5G_RS12025
   MetaNetX MNXR2756

4. Isocitrate:NADP+ Oxidoreductase (Decarboxylating) Ec:1.1.1.42
   Isocitrate + NADP+ <=> oxalatosuccinate(3-) + H+ + NADPH  (cytosol)
   Genes: U5G_RS17170
   KEGG R01899; MetaNetX MNXR105340

5. Oxalosuccinate:NADP+ Oxidoreductase (Decarboxylating) Ec:1.1.1.42
   oxalatosuccinate(3-) + H+ => 2-Oxoglutarate + CO2  (cytosol)
   Genes: U5G_RS17170
   KEGG R00268; MetaNetX MNXR105305

Genes: U5G_RS17170, U5G_RS17360, U5G_RS07095, U5G_RS12025

Subsystem: Unassigned